A KEGG organism pathway
Organism: Alteromonas mediterranea DE (Prokaryotes > Bacteria > other Gammaproteobacteria > Alteromonas)
Genes are placed on KEGG's reference pathway by orthology. The organism may not use every step.

Reaction sequence 1
1) D-Glucose 1-phosphate => dTDP-glucose. dTTP + D-Glucose 1-phosphate <=> Diphosphate + dTDP-glucose (R02328, EC 2.7.7.24). Catalysed by glucose-1-phosphate thymidylyltransferase: MADE_1013815.
2) dTDP-glucose => dTDP-4-oxo-6-deoxy-D-glucose. dTDP-glucose <=> dTDP-4-oxo-6-deoxy-D-glucose + H2O (R06513, EC 4.2.1.46). Catalysed by dTDP-glucose 4,6-dehydratase: MADE_1013800.
3) dTDP-4-oxo-6-deoxy-D-glucose <=> dTDP-4-dehydro-beta-L-rhamnose (R06514, EC 5.1.3.13). Catalysed by dTDP-4-dehydrorhamnose 3,5-epimerase: MADE_1013810.
4) dTDP-4-dehydro-beta-L-rhamnose => dTDP-L-rhamnose. dTDP-L-rhamnose + NADP+ <=> dTDP-4-dehydro-beta-L-rhamnose + NADPH + H+ (R02777, EC 1.1.1.133). Catalysed by dTDP-4-dehydrorhamnose reductase: MADE_1013805.

Further reactions
  D-Glucose 1-phosphate <=> D-Glucose 6-phosphate (R08639, EC 5.4.2.2). Catalysed by phosphoglucomutase: MADE_1007745.
  1D-myo-Inositol 3-phosphate => myo-Inositol. 1D-myo-Inositol 3-phosphate + H2O <=> myo-Inositol + Orthophosphate (R01187, EC 3.1.3.25). Catalysed by myo-inositol-1(or 4)-monophosphatase: MADE_1012935.
  D-Glucose => D-Glucose 6-phosphate. ATP + D-Glucose <=> ADP + D-Glucose 6-phosphate (R00299, EC 2.7.1.2). Catalysed by glucokinase: MADE_1011690.

Compounds on the reference map, across all species
D-Glucose; D-Glucose 6-phosphate; D-Glucose 1-phosphate; myo-Inositol; Streptomycin; dTDP-4-dehydro-beta-L-rhamnose; 2,4,6/3,5-Pentahydroxycyclohexanone; dTDP-glucose; Streptidine 6-phosphate; Streptomycin 6-phosphate; 1-Amino-1-deoxy-scyllo-inositol; Dihydrostreptomycin 6-phosphate; 1-Amino-1-deoxy-scyllo-inositol 4-phosphate; 1-Guanidino-1-deoxy-scyllo-inositol 4-phosphate; 1D-1-Guanidino-3-amino-1,3-dideoxy-scyllo-inositol; dTDP-L-rhamnose; dTDP-L-dihydrostreptose; 1D-myo-Inositol 3-phosphate; 1-Guanidino-1-deoxy-scyllo-inositol; 1D-1-Guanidino-1-deoxy-3-dehydro-scyllo-inositol; O-(1->4)-alpha-L-Dihydrostreptosyl-streptidine 6-phosphate; NDP-N-methyl-L-glucosamine; N1-Amidinostreptamine 6-phosphate; dTDP-4-oxo-6-deoxy-D-glucose

The pathway described above: Streptomycin biosynthesis - Alteromonas mediterranea DE
KEGG pathway amc00521
Class: Metabolism > Biosynthesis of other secondary metabolites

Streptomycin is an aminocyclitol-aminoglycoside antibiotic produced by Streptomyces griseus. Streptomycin consists of aminocyclitol (streptidine), 6-deoxyhexose (streptose), and N-methyl-L-glucosamine moieties, which are formed by independent biosynthetic pathways. All of the moieties are derived from D-glucose. The streptidine moiety is synthesized via myo-inositol, which is then oxidized at C-1 and transaminated to give scyllo-inosamine. After phosphorylation, the compound is transamidinated by arginine. The same procedure is repeated at the C-3 position. The streptose moiety is made from D-glucose via a dTDP-glucose pathway. The exact biosynthetic route for the N-methyl-L-glucosamine moiety is unknown, though the biosynthetic gene cluster have been proposed.

Modules complete in this genome
  dTDP-L-Rha biosynthesis, Glc-1P => dTDP-L-Rha (M00793)

Related pathways
  Polyketide sugar unit biosynthesis
